One subsystem of AGORA 1.03 Bacteroides sp. 1_1_30, a genome-scale metabolic model of Bacteroides sp. 1_1_30: 10 reactions and 8 genes.

- apoprotein + CoA -> acyl carrier protein + H+ + adenosine 3,5-bismonophosphate(4-) in the cytosol. acyl-carrier protein synthase (EC 2.7.8.7), no gene assigned.
- 3-methyl-2-oxobutanoate + H2O + 5,10-Methylenetetrahydrofolate -> 2-Dehydropantoate + 5,6,7,8-Tetrahydrofolate in the cytosol. 3-methyl-2-oxobutanoate hydroxymethyltransferase (EC 2.1.2.11), encoded by 457387.3.peg.23.
- 2-Dehydropantoate + H+ + NADPH <-> NADP+ + (R)-Pantoate in the cytosol. 2 dehydropantoate 2 reductase, encoded by 457387.3.peg.1212 or 457387.3.peg.1419.
- beta-alanine + ATP + (R)-Pantoate -> AMP + H+ + (R)-Pantothenate + Diphosphate in the cytosol. pantothenate synthase (EC 6.3.2.1), encoded by 457387.3.peg.4996.
- ATP + (R)-Pantothenate -> D-4-Phosphopantothenate + ADP + H+ in the cytosol. Pantothenate Kinase (EC 2.7.1.33), encoded by 457387.3.peg.4691.
- D-4-Phosphopantothenate + ATP + L-cysteine -> N-((R)-4-Phosphopantothenoyl)-L-cysteine + AMP + H+ + Diphosphate in the cytosol. Phosphopantothenate-Cysteine Ligase (EC 6.3.2, 6.3.2.5), encoded by 457387.3.peg.3044.
- N-((R)-4-Phosphopantothenoyl)-L-cysteine + H+ -> CO2 + Pantetheine 4-phosphate in the cytosol. Phosphopantothenoylcysteine Decarboxylase (EC 4.1.1.36), encoded by 457387.3.peg.3044.
- ATP + H+ + Pantetheine 4-phosphate -> Dephospho-CoA + Diphosphate in the cytosol. Phosphopantetheine Adenylyltransferase (Ec 2.7.7.3), encoded by 457387.3.peg.2147.
- ATP + Dephospho-CoA -> ADP + CoA + H+ in the cytosol. Dephospho Coenzyme A Kinase (EC 2.7.1.24), encoded by 457387.3.peg.3932.
- D-4-Phosphopantothenate + CTP + L-cysteine -> N-((R)-4-Phosphopantothenoyl)-L-cysteine + CMP + H+ + Diphosphate in the cytosol. (R)-4-Phosphopantothenate:L-Cysteine Ligase Ec:6.3.2.5, encoded by 457387.3.peg.3044.

Subsystem: CoA synthesis